One subsystem of Lactobacillus fermentum strain HFB3 (Tjmoutinho/Lactobacillus), a genome-scale metabolic model of Limosilactobacillus fermentum: 3 reactions and 3 genes.
The model file names no subsystems; reactions are grouped by the subsystem or pathway that their identifiers have in BiGG, VMH, KEGG or MetaCyc, so a group may be only a fragment of its pathway.

1. ATP:acetate phosphotransferase, EC 2.7.2.1, 2.7.2.15
   ATP + Acetate ⇌ ADP + Acetylphosphate  (cytosol)
   Genes: 1613__SBML_DOTSBML_DOT__peg.2497

2. acetyl-CoA:phosphate acetyltransferase, EC 2.3.1.8
   Phosphate + Acetyl-CoA ⇌ CoA + Acetylphosphate  (cytosol)
   Genes: 1613__SBML_DOTSBML_DOT__peg.2286

3. L-arginine:taurine amidinotransferase, EC 2.1.4.1
   L-Arginine + Taurine ⇌ Ornithine + Taurocyamine  (cytosol)
   Genes: 1613__SBML_DOTSBML_DOT__peg.1491

Genes: 1613__SBML_DOTSBML_DOT__peg.2497, 1613__SBML_DOTSBML_DOT__peg.1491, 1613__SBML_DOTSBML_DOT__peg.2286

Subsystem: Taurine and hypotaurine metabolism